cholesterol degradation to androstenedione II (cholesterol dehydrogenase) in an organism or community that the file does not name
Subsystem of GCA_036503815.1 (dienerlab/2026_strain_course), a genome-scale metabolic model of an organism or community that the file does not name. It holds 41 reactions and 5 genes.

- CoA + 3-Oxoadipyl-CoA -> Acetyl-CoA + Succinyl-CoA in the cytosol. Succinyl-CoA:acetyl-CoA C-acyltransferase (EC 2.3.1.16, 2.3.1.9), encoded by AP027764_1_1451 or AP027764_1_4415 or AP027764_1_939.
- Acetyl-CoA + Propionyl-CoA <-> CoA + 2-Methylacetoacetyl-CoA in the cytosol. acetyl-CoA:propanoyl-CoA 2-C-acetyltransferase (EC 2.3.1.16, 2.3.1.9), encoded by AP027764_1_1451 or AP027764_1_4415 or AP027764_1_939.
- Acetyl-CoA + Butyryl-CoA <-> CoA + 3-Oxohexanoyl-CoA in the cytosol. butanoyl-CoA:acetyl-CoA C-butanoyltransferase (EC 2.3.1.16, 2.3.1.9), encoded by AP027764_1_1451 or AP027764_1_4415 or AP027764_1_939.
- NAD + (S)-Hydroxyhexanoyl-CoA <-> H+ + NADH + 3-Oxohexanoyl-CoA in the cytosol. (S)-Hydroxyhexanoyl-CoA:NAD+ oxidoreductase (EC 1.1.1.35), encoded by AP027764_1_1452 or AP027764_1_4414.
- Acetyl-CoA + Octanoyl-CoA <-> CoA + 3-Oxodecanoyl-CoA in the cytosol. Octanoyl-CoA:acetyl-CoA C-acyltransferase (EC 2.3.1.16, 2.3.1.9), encoded by AP027764_1_1451 or AP027764_1_4415 or AP027764_1_939.
- NAD + (S)-Hydroxydecanoyl-CoA <-> H+ + NADH + 3-Oxodecanoyl-CoA in the cytosol. (S)-Hydroxydecanoyl-CoA:NAD+ oxidoreductase (EC 1.1.1.35), encoded by AP027764_1_1452 or AP027764_1_4414.
- Acetyl-CoA + Myristoyl-CoA <-> CoA + 3-Oxopalmitoyl-CoA in the cytosol. myristoyl-CoA:acetylCoA C-myristoyltransferase (EC 2.3.1.16, 2.3.1.9), encoded by AP027764_1_1451 or AP027764_1_4415 or AP027764_1_939.
- NAD + (S)-3-Hydroxyhexadecanoyl-CoA <-> H+ + NADH + 3-Oxopalmitoyl-CoA in the cytosol. (S)-3-Hydroxyhexadecanoyl-CoA:NAD+ oxidoreductase (EC 1.1.1.35), encoded by AP027764_1_1452 or AP027764_1_4414.
- Acetyl-CoA + Decanoyl-CoA <-> CoA + 3-Oxododecanoyl-CoA in the cytosol. Decanoyl-CoA:acetyl-CoA C-acyltransferase (EC 2.3.1.16, 2.3.1.9), encoded by AP027764_1_1451 or AP027764_1_4415 or AP027764_1_939.
- NAD + (S)-3-Hydroxydodecanoyl-CoA <-> H+ + NADH + 3-Oxododecanoyl-CoA in the cytosol. (S)-3-Hydroxydodecanoyl-CoA:NAD+ oxidoreductase (EC 1.1.1.35), encoded by AP027764_1_1452 or AP027764_1_4414.
- Acetyl-CoA + Hexanoyl-CoA <-> CoA + 3-Oxooctanoyl-CoA in the cytosol. Hexanoyl-CoA:acetyl-CoA C-acyltransferase (EC 2.3.1.16, 2.3.1.9), encoded by AP027764_1_1451 or AP027764_1_4415 or AP027764_1_939.
- NAD + (S)-Hydroxyoctanoyl-CoA <-> H+ + NADH + 3-Oxooctanoyl-CoA in the cytosol. (S)-Hydroxyoctanoyl-CoA:NAD+ oxidoreductase (EC 1.1.1.35), encoded by AP027764_1_1452 or AP027764_1_4414.
- CoA + Benzoyl acetyl-CoA <-> H+ + Acetyl-CoA + Benzoyl-CoA in the cytosol. rxn03796 (EC 2.3.1.16, 2.3.1.9), encoded by AP027764_1_1451 or AP027764_1_4415 or AP027764_1_939.
- Acetyl-CoA + Acyl-CoA <-> CoA + 3-Oxoacyl-CoA in the cytosol. Acyl-CoA:acetyl-CoA C-acyltransferase (EC 2.3.1.16, 2.3.1.9), encoded by AP027764_1_1451 or AP027764_1_4415 or AP027764_1_939.
- NAD + (S)-3-Hydroxyacyl-CoA <-> H+ + NADH + 3-Oxoacyl-CoA in the cytosol. (3S)-3-Hydroxyacyl-CoA:NAD+ oxidoreductase (EC 1.1.1.35), encoded by AP027764_1_1452 or AP027764_1_4414.
- Acetyl-CoA + Lauroyl-CoA <-> CoA + 3-Oxotetradecanoyl-CoA in the cytosol. Lauroyl-CoA:acetyl-CoA C-acyltransferase (EC 2.3.1.16, 2.3.1.9), encoded by AP027764_1_1451 or AP027764_1_4415 or AP027764_1_939.
- H+ + NADH + 3-Oxotetradecanoyl-CoA -> NAD + (S)-3-Hydroxytetradecanoyl-CoA in the cytosol. (S)-3-Hydroxytetradecanoyl-CoA:NAD+ oxidoreductase (EC 1.1.1.35), encoded by AP027764_1_1452 or AP027764_1_4414.
- Acetyl-CoA + OPC6-CoA <-> CoA + 3-Oxo-OPC8-CoA in the cytosol. rxn07681 (EC 2.3.1.16, 2.3.1.9), encoded by AP027764_1_1451 or AP027764_1_4415 or AP027764_1_939.
- NAD + 3-Hydroxy-OPC8-CoA <-> H+ + NADH + 3-Oxo-OPC8-CoA in the cytosol. rxn07680 (EC 1.1.1.35), encoded by AP027764_1_1452 or AP027764_1_4414.
- Acetyl-CoA + OPC4-CoA <-> CoA + 3-Oxo-OPC6-CoA in the cytosol. rxn07685 (EC 2.3.1.16, 2.3.1.9), encoded by AP027764_1_1451 or AP027764_1_4415 or AP027764_1_939.
- NAD + 3-Hydroxy-OPC6-CoA <-> H+ + NADH + 3-Oxo-OPC6-CoA in the cytosol. rxn07684 (EC 1.1.1.35), encoded by AP027764_1_1452 or AP027764_1_4414.
- Acetyl-CoA + (+)-7-Isojasmonic acid CoA <-> CoA + 3-Oxo-OPC4-CoA in the cytosol. rxn07689 (EC 2.3.1.16, 2.3.1.9), encoded by AP027764_1_1451 or AP027764_1_4415 or AP027764_1_939.
- NAD + 3-Hydroxy-OPC4-CoA <-> H+ + NADH + 3-Oxo-OPC4-CoA in the cytosol. rxn07688 (EC 1.1.1.35), encoded by AP027764_1_1452 or AP027764_1_4414.
- Acetyl-CoA + (4Z,7Z,10Z,13Z,16Z,19Z)-Docosahexaenoyl-CoA <-> CoA + (6Z,9Z,12Z,15Z,18Z,21Z)-3-Oxotetracosahexa-6,9,12,15,18,21-enoyl-CoA in the cytosol. rxn07727 (EC 2.3.1.16, 2.3.1.9), encoded by AP027764_1_1451 or AP027764_1_4415 or AP027764_1_939.
- Acetyl-CoA + (4Z,7Z,10Z,13Z,16Z)-Docosapentaenoyl-CoA <-> CoA + (6Z,9Z,12Z,15Z,18Z)-3-Oxotetracosapenta-6,9,12,15,18-enoyl-CoA in the cytosol. rxn07743 (EC 2.3.1.16, 2.3.1.9), encoded by AP027764_1_1451 or AP027764_1_4415 or AP027764_1_939.
- CoA + 7-Methyl-3-oxo-6-octenoyl-CoA <-> Acetyl-CoA + 5-Methylhex-4-enoyl-CoA in the cytosol. 7-methyl-3-oxo-6-octenoyl-CoA:acetyl-CoA C-acyltransferase (EC 2.3.1.16, 2.3.1.9), encoded by AP027764_1_1451 or AP027764_1_4415 or AP027764_1_939.
- CoA + 5-Methyl-3-oxo-4-hexenoyl-CoA <-> H+ + Acetyl-CoA + Dimethylacryloyl-CoA in the cytosol. 3-methylcrotonyl-CoA:acetyl-CoA C-acyltransferase (EC 2.3.1.16, 2.3.1.9), encoded by AP027764_1_1451 or AP027764_1_4415 or AP027764_1_939.
- NAD + (S)-3-Hydroxybutyryl-CoA <-> H+ + NADH + Acetoacetyl-CoA in the cytosol. (S)-3-Hydroxybutanoyl-CoA:NAD+ oxidoreductase (EC 1.1.1.35), encoded by AP027764_1_1452 or AP027764_1_4414.
- NAD + 3alpha,7alpha,24-Trihydroxy-5beta-cholestanoyl-CoA <-> H+ + NADH + 3alpha,7alpha-Dihydroxy-5beta-24-oxocholestanoyl-CoA in the cytosol. 3alpha,7alpha,24-trihydroxy-5beta-cholestanoyl-CoA:NAD+ oxidoreductase (EC 1.1.1.35), encoded by AP027764_1_1452 or AP027764_1_4414.
- CoA + 3alpha,7alpha-Dihydroxy-5beta-24-oxocholestanoyl-CoA -> Propionyl-CoA + Chenodeoxyglycocholoyl-CoA in the cytosol. acetyl-CoA C-acyltransferase, putative / 3-ketoacyl-CoA thiolase, putative (EC 2.3.1.16, 2.3.1.9), encoded by AP027764_1_1451 or AP027764_1_4415 or AP027764_1_939.
- Propionyl-CoA + Choloyl-CoA <-> CoA + 3alpha,7alpha,12alpha-Trihydroxy-5beta-24-oxocholestanoyl-CoA in the cytosol. 3alpha,7alpha,12alpha-trihydroxy-5beta-cholanoyl-CoA:propanoyl-CoA C-acyltransferase (EC 2.3.1.176), encoded by AP027764_1_4415 or AP027764_1_939.
- NAD + 3alpha,7alpha,12alpha,24-Tetrahydroxy-5beta-cholestanoyl-CoA <-> H+ + NADH + 3alpha,7alpha,12alpha-Trihydroxy-5beta-24-oxocholestanoyl-CoA in the cytosol. 3alpha,7alpha,12alpha,24-tetrahydroxy-5beta-cholestanoyl-CoA:NAD+ oxidoreductase (EC 1.1.1.35), encoded by AP027764_1_1452 or AP027764_1_4414.
- NAD + (24R,25R)-3alpha,7alpha,12alpha,24-Tetrahydroxy-5beta-cholestan-26- oyl-CoA <-> H+ + NADH + 3alpha,7alpha,12alpha-Trihydroxy-5beta-24-oxocholestanoyl-CoA in the cytosol. 3alpha,7alpha,12alpha,24-tetrahydroxy-5beta-cholestanoyl-CoA:NAD+ oxidoreductase (EC 1.1.1.35), encoded by AP027764_1_1452 or AP027764_1_4414.
- Propionyl-CoA + 4,8,12-Trimethyltridecanoyl-CoA <-> CoA + 3-Oxopristanoyl-CoA in the cytosol. 4,8,12-Trimethyltridecanoyl-CoA:propanoyl-CoA C2-4,8,12-trimethyltridecanoyltransferase (EC 2.3.1.176), encoded by AP027764_1_4415 or AP027764_1_939.
- Propionyl-CoA + Chenodeoxycholoyl-CoA <-> CoA + 3alpha,7alpha-Dihydroxy-5beta-24-oxocholestanoyl-CoA in the cytosol. Propanoyl-CoA:acetyl-CoA C-acyltransferase (EC 2.3.1.176), encoded by AP027764_1_4415 or AP027764_1_939.
- NAD + (Hydroxymethylphenyl)succinyl-CoA <-> H+ + NADH + Benzoylsuccinyl-CoA in the cytosol. (3S)-3-Hydroxyacyl-CoA:NAD+ oxidoreductase (EC 1.1.1.35), encoded by AP027764_1_1452 or AP027764_1_4414.
- H+ + NADH + 3-Oxoadipyl-CoA -> NAD + (3S)-3-Hydroxyadipyl-CoA in the cytosol. (S)-3-hydroxyacyl-CoA:NAD+ oxidoreductase (EC 1.1.1.35), encoded by AP027764_1_1452 or AP027764_1_4414.
- NAD + 3-Hydroxy-5-methylhex-4-enoyl-CoA <-> H+ + NADH + 5-Methyl-3-oxo-4-hexenoyl-CoA in the cytosol. 3-hydroxy-5-methylhex-4-enoyl-CoA:NAD+ oxidoreductase (EC 1.1.1.35), encoded by AP027764_1_1452 or AP027764_1_4414.
- NAD + (S)-3-Hydroxyoctadecanoyl-CoA -> H+ + NADH + 3-Oxostearoyl-CoA in the cytosol. 3-hydroxyacyl-CoA dehydrogenase (3-oxooctadecanoyl-CoA) (EC 1.1.1.35), encoded by AP027764_1_1452 or AP027764_1_4414.
- CoA + 3-Oxostearoyl-CoA -> H+ + Acetyl-CoA + Palmitoyl-CoA in the cytosol. 3-ketoacyl-CoA thiolase (EC 2.3.1.16, 2.3.1.9), encoded by AP027764_1_1451 or AP027764_1_4415 or AP027764_1_939.
- NAD + (2R)-3-hydroxy-2-methylpropanoate <-> H+ + NADH + (2S)-2-methyl-3-oxopropanoate in the cytosol. 3-Hydroxy-2-methylpropanoate:NAD+ oxidoreductase (EC 1.1.1.35), encoded by AP027764_1_1452 or AP027764_1_4414.